TCA Cycle (SMP0519501)

Organism: Morganella morganii subsp. morganii KT
Category: Metabolite Pathway / Metabolic
Propagated by homology from SMP0000802

Description
The citric acid cycle (also named tricarboxylic acid (TCA) cycle or the Krebs cycle), is a collection of 9 enzyme-catalyzed chemical reactions that occur in all living cells undergoing aerobic respiration. The citric acid cycle itself was officially identified in 1937 by Hans Adolf Krebs, who received the Nobel Prize for this discovery in 1953. In eukaryotes, the citric acid cycle occurs in the mitochondria. In prokaryotes, the TCA cycle occurs in the cytoplasm. The TCA cycle starts with acetyl-CoA, which is the “fuel†for the entire cycle. This important molecule comes from the breakdown of glycogen (a stored form of glucose), fats, and many amino acids. At beginning, acetyl-CoA first transfers its 2-carbon acetyl group to the 4-carbon acceptor compound called oxaloacetate to form the 6-carbon compound (citrate) for which the cycle is named. The resulting citrate will have numbers of chemical transformations, whereby it loses one carboxyl group (leading to the 5-carbon compound called alpha-ketoglutarate) and then a second carboxyl group (leading to the 4-carbon compound called succinate). Succinate molecule is further oxidized to fumarate, then malate and finally oxaloacetate. The regeneration of the 4-carbon oxaloacetate, allows the TCA cycle to continue. Oxidation step generates energy that is transferring energy-rich electrons for NAD+ to form NADH in TCA cycle. Each acetyl group will generate 3 NADH in TCA cycle.